One subsystem of KBase model GCF_000190535.1, a genome-scale metabolic model of Odoribacter splanchnicus DSM 20712: 8 reactions and 8 genes.
The model file names no subsystems; reactions are grouped by the subsystem or pathway that their identifiers have in BiGG, VMH, KEGG or MetaCyc, so a group may be only a fragment of its pathway.

reaction | equation | compartment | EC | gene rule | PMID
D-erythrose 4-phosphate:NAD+ oxidoreductase | H2O + NAD + D-Erythrose4-phosphate -> NADH + 2 H+ + 4-Phosphoerythronate | cytosol | 1.2.1.72 | ODOSP_RS00240 and ODOSP_RS00245 | -
NAD-dependent threonine 4-phosphate dehydrogenase | NAD + 4-(Phosphonooxy)-threonine <-> NADH + H+ + 2-Amino-3-oxo-4-phosphonooxybutyrate | cytosol | 1.1.1.262 | ODOSP_RS01310 | -
ATP:pyridoxal 5'-phosphotransferase | ATP + Pyridoxal <-> ADP + Pyridoxal phosphate + H+ | cytosol | 2.7.1.35 | ODOSP_RS15775 | -
O-Phospho-4-hydroxy-L-threonine phospho-lyase (adding water) | H2O + 4-(Phosphonooxy)-threonine -> Phosphate + 4-Hydroxy-L-threonine | cytosol | 4.2.3.1 | ODOSP_RS01495 | -
ATP:pyridoxine 5'-phosphotransferase | ATP + Pyridoxol <-> ADP + H+ + Pyridoxine phosphate | cytosol | 2.7.1.-, 2.7.1.35 | ODOSP_RS15775 | -
ATP:pyridoxal 5'-phosphotransferase | ATP + PM <-> ADP + H+ + Pyridoxamine phosphate | cytosol | 2.7.1.35 | ODOSP_RS15775 | -
Pyridoxal 5-phosphate synthase | L-Glutamine + Glyceraldehyde3-phosphate + D-Ribulose5-phosphate -> 3 H2O + Phosphate + Pyridoxal phosphate + L-Glutamate + H+ | cytosol | - | ODOSP_RS10465 or ODOSP_RS10470 | -
O-Phospho-4-hydroxy-L-threonine:2-oxoglutarate aminotransferase | 2-Oxoglutarate + 4-(Phosphonooxy)-threonine <-> L-Glutamate + 2-Oxo-3-hydroxy-4-phosphobutanoate | cytosol | 2.6.1.52 | ODOSP_RS08905 | -

Genes: ODOSP_RS00240, ODOSP_RS00245, ODOSP_RS01310, ODOSP_RS15775, ODOSP_RS01495, ODOSP_RS10465, ODOSP_RS10470, ODOSP_RS08905

Subsystem: Vitamin B6 metabolism